Urea cycle in Escherichia coli P0304799 3
Subsystem of AGORA2 Escherichia coli P0304799 3, a genome-scale metabolic model of Escherichia coli P0304799 3, version 2.01. It holds 7 reactions and 11 genes.

1. N-acetylglutamate synthase (ACGS), EC 2.3.1.1
   Acetyl-CoA + L-glutamate → N-acetyl-L-glutamate(2-) + Coenzyme A + proton  (cytosol)
   Genes: 1125651.3.3484_1.peg

2. Acetylornithine deacetylase, reversible (ACODAr), EC 3.5.1.14, 3.5.1.16
   N(2)-acetyl-L-ornithine + Water ⇌ Acetate + Ornithine  (cytosol)
   Genes: 1125651.3.172_8.peg or 1125651.3.1961_14.peg or 1125651.3.2415_10.peg or 1125651.3.3310_14.peg or 1125651.3.3311_14.peg

3. ornithine carbamoyltransferase (OCBT), EC 2.1.3.3
   Carbamoyl phosphate + Ornithine ⇌ L-citrulline + proton + hydrogenphosphate  (cytosol)
   Genes: 1125651.3.5130_21.peg

4. Ornithine Decarboxylase (ORNDC), EC 4.1.1.17
   proton + Ornithine → Carbon dioxide + Putrescine  (cytosol)
   Genes: ECP03047993_RS19350 or ECP03047993_RS06785

5. Spermidine Synthase (SPMS), EC 2.5.1.16
   S-Adenosylmethioninamine + Putrescine → 5-Methylthioadenosine + proton + Spermidine  (cytosol)
   Genes: ECP03047993_RS03770

6. N-acetyl-g-glutamyl-phosphate reductase (AGPR), EC 1.2.1.38
   2-acetamido-5-oxopentanoate + Nicotinamide adenine dinucleotide phosphate + hydrogenphosphate ⇌ N-acetyl-L-gamma-glutamyl phosphate(3-) + proton + Nicotinamide adenine dinucleotide phosphate - reduced  (cytosol)
   Genes: 1125651.3.4809.peg

7. L-Glutamate 5-Semialdehyde Dehydratase (Spontaneous) (G5SADs)
   L-Glutamate 5-semialdehyde → 1-Pyrroline-5-carboxylate + Water + proton  (cytosol)

Genes: 1125651.3.3484_1.peg, 1125651.3.172_8.peg, 1125651.3.1961_14.peg, 1125651.3.2415_10.peg, 1125651.3.3310_14.peg, 1125651.3.3311_14.peg, 1125651.3.4809.peg, 1125651.3.5130_21.peg, ECP03047993_RS19350, ECP03047993_RS06785, ECP03047993_RS03770